One subsystem of Stanieria-Cyanosphaera (paromita98/RECONSTRUCTION-OF-GENOME-SCALE-METABOLIC-MODEL), a genome-scale metabolic model of Stanieria cyanosphaera: 3 reactions and 2 genes.

- L-Serine -> Pyruvate + NH3 in the cytosol. L-serine ammonia-lyase (EC 4.3.1.19, 4.2.1.16), no gene assigned.
- L-Alanine <-> D-Alanine in the cytosol. alanine racemase (EC 5.1.1.10, 5.1.1.1), encoded by NC_019748_1_4801418_4802509.
- L-Threonine -> NH3 + 2-Oxobutyrate in the cytosol. L-threonine ammonia-lyase (2-oxobutanoate-forming) (EC 4.3.1.19, 4.2.1.16), encoded by NC_019748_1_3837182_3835674.

Subsystem: PWY-8443